Cardiolipin Biosynthesis CL(14:0/18:1(9Z)/22:5(4Z,7Z,10Z,13Z,16Z)/20:4(5Z,8Z,11Z,14Z)) (PW202685)

Organism: Homo sapiens
Category: Metabolic

Description:
Cardiolipin (CL) is an important component of the inner mitochondrial membrane where it constitutes about 20% of the total lipid composition. It is essential for the optimal function of numerous enzymes that are involved in mitochondrial energy metabolism (Wikipedia). Cardiolipin biosynthesis occurs mainly in the mitochondria, but there also exists an alternative synthesis route for CDP-diacylglycerol that takes place in the endoplasmic reticulum. This second route may supplement this pathway. All membrane-localized enzymes are coloured dark green in the image. First, dihydroxyacetone phosphate (or glycerone phosphate) from glycolysis is used by the cytosolic enzyme glycerol-3-phosphate dehydrogenase [NAD(+)] to synthesize sn-glycerol 3-phosphate. Second, the mitochondrial outer membrane enzyme glycerol-3-phosphate acyltransferase esterifies an acyl-group to the sn-1 position of sn-glycerol 3-phosphate to form 1-acyl-sn-glycerol 3-phosphate (lysophosphatidic acid or LPA). Third, the enzyme 1-acyl-sn-glycerol-3-phosphate acyltransferase converts LPA into phosphatidic acid (PA or 1,2-diacyl-sn-glycerol 3-phosphate) by esterifying an acyl-group to the sn-2 position of the glycerol backbone. PA is then transferred to the inner mitochondrial membrane to continue cardiolipin synthesis. Fourth, magnesium-dependent phosphatidate cytidylyltransferase catalyzes the conversion of PA into CDP-diacylglycerol. Fifth, CDP-diacylglycerol--glycerol-3-phosphate 3-phosphatidyltransferase synthesizes phosphatidylglycerophosphate (PGP). Sixth, phosphatidylglycerophosphatase and protein-tyrosine phosphatase dephosphorylates PGP to form phosphatidylglycerol (PG). Last, cardiolipin synthase catalyzes the synthesis of cardiolipin by transferring a phosphatidyl group from a second CDP-diacylglycerol to PG. It requires a divalent metal cation cofactor.

Reactions among these elements:
1. Dihydroxyacetone phosphate + NADH => Glycerol 3-phosphate + NAD; catalyst: Glycerol-3-phosphate dehydrogenase [NAD(+)], cytoplasmic (GPD1)
2. CDP-DG(14:0/18:1(9Z)) + Glycerol 3-phosphate => PGP(14:0/18:1(9Z)) + Cytidine monophosphate; catalyst: CDP-diacylglycerol--glycerol-3-phosphate 3-phosphatidyltransferase, mitochondrial
3. Tetradecanoyl-CoA  + Glycerol 3-phosphate => Coenzyme A + LysoPA(14:0/0:0); catalyst: Glycerol-3-phosphate acyltransferase (GPAM), glycerol-3-phosphate acyltransferase
4. LysoPA(14:0/0:0) + Oleoyl-CoA => Coenzyme A + PA(14:0/18:1(9Z)); catalyst: 1-Acyl-sn-glycerol-3-phosphate acyltransferase epsilon

Proteins:
Glycerol-3-phosphate dehydrogenase [NAD(+)], cytoplasmic (GPD1, P21695); 1-Acyl-sn-glycerol-3-phosphate acyltransferase epsilon (AGPAT5, Q9NUQ2); Phosphatidate cytidylyltransferase 2 (CDS2, O95674); CDP-diacylglycerol--glycerol-3-phosphate 3-phosphatidyltransferase, mitochondrial (PGS1, Q32NB8); Phosphatidylglycerophosphatase and protein-tyrosine phosphatase 1 (PTPMT1, Q8WUK0); Cardiolipin synthase (CRLS1, Q9UJA2); Glycerol-3-phosphate acyltransferase

Genes in the diagram:
GPAM

Metabolites:
CDP-DG(14:0/18:1(9Z)); CDP-DG(22:5(4Z,7Z,10Z,13Z,16Z)/20:4(5Z,8Z,11Z,14Z)); Coenzyme A; Cytidine monophosphate; Cytidine triphosphate; Dihydroxyacetone phosphate; Glycerol 3-phosphate; Hydrogen Ion; LysoPA(14:0/0:0); NAD; NADH; Oleoyl-CoA; PA(14:0/18:1(9Z)); PG(16:0/16:0); PGP(14:0/18:1(9Z)); Phosphate; Pyrophosphate; Tetradecanoyl-CoA ; Water

References:
PMID 16678169, PMID 21173190, PMID 22409430, PMID 18238778